One subsystem of SRR9275122.asm1 (Gibbons-Lab/2021_microbiome_course_data), a genome-scale metabolic model of an organism or community that the file does not name: 5 reactions and 3 genes.
The model file names no subsystems; reactions are grouped by the subsystem or pathway that their identifiers have in BiGG, VMH, KEGG or MetaCyc, so a group may be only a fragment of its pathway.

reaction | equation | compartment | EC | gene rule | PMID
Hydroxymethylpyrimidine kinase (CTP) | 4-Amino-5-hydroxymethyl-2-methylpyrimidine + CTP -> 4-Amino-2-methyl-5-phosphomethylpyrimidine + CDP + H+ | cytosol | - | k141_543_11 | -
Hydroxymethylpyrimidine kinase (UTP) | 4-Amino-5-hydroxymethyl-2-methylpyrimidine + UTP -> 4-Amino-2-methyl-5-phosphomethylpyrimidine + H+ + UDP | cytosol | - | k141_543_11 | -
Hydroxymethylpyrimidine kinase (GTP) | 4-Amino-5-hydroxymethyl-2-methylpyrimidine + GTP -> 4-Amino-2-methyl-5-phosphomethylpyrimidine + GDP + H+ | cytosol | - | k141_543_11 | -
5,10-methylenetetrahydrofolate reductase (FADH2) | FADH2 + H+ + 5,10-Methylenetetrahydrofolate -> 5-Methyltetrahydrofolate + FAD | cytosol | 1.7.99.5 | k141_358_19 | -
Phosphopantothenate-cysteine ligase | D-4'-Phosphopantothenate + CTP + L-Cysteine -> N-((R)-4-Phosphopantothenoyl)-L-cysteine + CDP + H+ + Phosphate | cytosol | 6.3.2.5 | k141_419_6 | -

Subsystem: Vitamins and Cofactor Biosynthesis